Psychrobacter_sp__A1_bc48__testmultiplegenomes_RAST_fbamodel_SEED_model (TheMEMOLab/SalmonMicrobialGenomeAtlas_SMGA): Fatty Acid Degradation
Organism: Psychrobacter sp.
12 reactions and 19 genes.
The model file names no subsystems; reactions are grouped by the subsystem or pathway that their identifiers have in BiGG, VMH, KEGG or MetaCyc, so a group may be only a fragment of its pathway.

1. Acetyl-CoA:acetyl-CoA C-acetyltransferase, EC 2.3.1.9
   2 Acetyl-CoA -> CoA + Acetoacetyl-CoA  (cytosol_0)
   Genes: (Psychrobacter_sp._A1_bc48__testmultiplegenomes.RAST.CDS.1048 or Psychrobacter_sp._A1_bc48__testmultiplegenomes.RAST.CDS.590 or Psychrobacter_sp._A1_bc48__testmultiplegenomes.RAST.CDS.1429) or (Psychrobacter_sp._A1_bc48__testmultiplegenomes.RAST.CDS.590 or Psychrobacter_sp._A1_bc48__testmultiplegenomes.RAST.CDS.3009 or Psychrobacter_sp._A1_bc48__testmultiplegenomes.RAST.CDS.1048 or Psychrobacter_sp._A1_bc48__testmultiplegenomes.RAST.CDS.2133)

2. (S)-3-Hydroxybutanoyl-CoA:NAD+ oxidoreductase, EC 1.1.1.211, 1.1.1.35
   NAD + (S)-3-Hydroxybutyryl-CoA <-> NADH + H+ + Acetoacetyl-CoA  (cytosol_0)
   Genes: (Psychrobacter_sp._A1_bc48__testmultiplegenomes.RAST.CDS.1428 or Psychrobacter_sp._A1_bc48__testmultiplegenomes.RAST.CDS.3011 or Psychrobacter_sp._A1_bc48__testmultiplegenomes.RAST.CDS.1049) or (Psychrobacter_sp._A1_bc48__testmultiplegenomes.RAST.CDS.710 or Psychrobacter_sp._A1_bc48__testmultiplegenomes.RAST.CDS.2321 or Psychrobacter_sp._A1_bc48__testmultiplegenomes.RAST.CDS.3011 or Psychrobacter_sp._A1_bc48__testmultiplegenomes.RAST.CDS.213 or Psychrobacter_sp._A1_bc48__testmultiplegenomes.RAST.CDS.1428)

3. (S)-3-Hydroxybutanoyl-CoA hydro-lyase, EC 4.2.1.-, 4.2.1.17, 4.2.1.55
   (S)-3-Hydroxybutyryl-CoA -> H2O + Crotonyl-CoA  (cytosol_0)
   Genes: (Psychrobacter_sp._A1_bc48__testmultiplegenomes.RAST.CDS.710 or Psychrobacter_sp._A1_bc48__testmultiplegenomes.RAST.CDS.2321 or Psychrobacter_sp._A1_bc48__testmultiplegenomes.RAST.CDS.3011 or Psychrobacter_sp._A1_bc48__testmultiplegenomes.RAST.CDS.1428 or Psychrobacter_sp._A1_bc48__testmultiplegenomes.RAST.CDS.213) or Psychrobacter_sp._A1_bc48__testmultiplegenomes.RAST.CDS.1538

4. Butanoyl-CoA:oxygen 2-oxidoreductase, EC 1.3.3.6, 1.3.8.1, 1.3.99.-
   Crotonyl-CoA + FADH2 -> FAD + H+ + Butyryl-CoA  (cytosol_0)
   Genes: (Psychrobacter_sp._A1_bc48__testmultiplegenomes.RAST.CDS.2881 or Psychrobacter_sp._A1_bc48__testmultiplegenomes.RAST.CDS.1986 or Psychrobacter_sp._A1_bc48__testmultiplegenomes.RAST.CDS.1052 or Psychrobacter_sp._A1_bc48__testmultiplegenomes.RAST.CDS.421 or Psychrobacter_sp._A1_bc48__testmultiplegenomes.RAST.CDS.1426) or Psychrobacter_sp._A1_bc48__testmultiplegenomes.RAST.CDS.1612

5. Octanoyl-CoA:oxygen 2-oxidoreductase, EC 1.3.3.6, 1.3.99.-, 1.3.99.13
   FAD + H+ + Octanoyl-CoA <-> FADH2 + (2E)-Octenoyl-CoA  (cytosol_0)
   Genes: Psychrobacter_sp._A1_bc48__testmultiplegenomes.RAST.CDS.1426 or Psychrobacter_sp._A1_bc48__testmultiplegenomes.RAST.CDS.421 or Psychrobacter_sp._A1_bc48__testmultiplegenomes.RAST.CDS.1052 or Psychrobacter_sp._A1_bc48__testmultiplegenomes.RAST.CDS.2881 or Psychrobacter_sp._A1_bc48__testmultiplegenomes.RAST.CDS.1986

6. Lauroyl-CoA:(acceptor) 2,3-oxidoreductase, EC 1.3.3.6, 1.3.99.-, 1.3.99.13
   FAD + H+ + Lauroyl-CoA <-> FADH2 + (2E)-Dodecenoyl-CoA  (cytosol_0)
   Genes: Psychrobacter_sp._A1_bc48__testmultiplegenomes.RAST.CDS.1052 or Psychrobacter_sp._A1_bc48__testmultiplegenomes.RAST.CDS.1986 or Psychrobacter_sp._A1_bc48__testmultiplegenomes.RAST.CDS.2881 or Psychrobacter_sp._A1_bc48__testmultiplegenomes.RAST.CDS.1426 or Psychrobacter_sp._A1_bc48__testmultiplegenomes.RAST.CDS.421

7. Decanoyl-CoA:(acceptor) 2,3-oxidoreductase, EC 1.3.3.6, 1.3.99.-, 1.3.99.13
   FAD + H+ + Decanoyl-CoA <-> FADH2 + (2E)-Decenoyl-CoA  (cytosol_0)
   Genes: Psychrobacter_sp._A1_bc48__testmultiplegenomes.RAST.CDS.421 or Psychrobacter_sp._A1_bc48__testmultiplegenomes.RAST.CDS.1426 or Psychrobacter_sp._A1_bc48__testmultiplegenomes.RAST.CDS.2881 or Psychrobacter_sp._A1_bc48__testmultiplegenomes.RAST.CDS.1986 or Psychrobacter_sp._A1_bc48__testmultiplegenomes.RAST.CDS.1052

8. Glutaryl-CoA:(acceptor) 2,3-oxidoreductase (decarboxylating), EC 1.3.99.7
   FAD + H+ + Glutaryl-CoA -> CO2 + Crotonyl-CoA + FADH2  (cytosol_0)
   Genes: (Psychrobacter_sp._A1_bc48__testmultiplegenomes.RAST.CDS.1052 or Psychrobacter_sp._A1_bc48__testmultiplegenomes.RAST.CDS.1986 or Psychrobacter_sp._A1_bc48__testmultiplegenomes.RAST.CDS.2881 or Psychrobacter_sp._A1_bc48__testmultiplegenomes.RAST.CDS.1426 or Psychrobacter_sp._A1_bc48__testmultiplegenomes.RAST.CDS.421) or Psychrobacter_sp._A1_bc48__testmultiplegenomes.RAST.CDS.2244

9. Tetradecanoyl-CoA:(acceptor) 2,3-oxidoreductase, EC 1.3.3.6, 1.3.99.-, 1.3.99.13
   FAD + H+ + Myristoyl-CoA <-> FADH2 + (2E)-Tetradecenoyl-CoA  (cytosol_0)
   Genes: Psychrobacter_sp._A1_bc48__testmultiplegenomes.RAST.CDS.421 or Psychrobacter_sp._A1_bc48__testmultiplegenomes.RAST.CDS.1426 or Psychrobacter_sp._A1_bc48__testmultiplegenomes.RAST.CDS.2881 or Psychrobacter_sp._A1_bc48__testmultiplegenomes.RAST.CDS.1986 or Psychrobacter_sp._A1_bc48__testmultiplegenomes.RAST.CDS.1052

10. (S)-3-Hydroxybutanoyl-CoA 3-epimerase, EC 5.1.2.3
   (S)-3-Hydroxybutyryl-CoA <-> (R)-3-Hydroxybutanoyl-CoA  (cytosol_0)
   Genes: Psychrobacter_sp._A1_bc48__testmultiplegenomes.RAST.CDS.3011 or Psychrobacter_sp._A1_bc48__testmultiplegenomes.RAST.CDS.1049

11. Palmitoyl-CoA:oxygen 2-oxidoreductase, EC 1.3.3.6, 1.3.8.9, 1.3.99.-
   FAD + H+ + Palmitoyl-CoA <-> FADH2 + (2E)-Hexadecenoyl-CoA  (cytosol_0)
   Genes: Psychrobacter_sp._A1_bc48__testmultiplegenomes.RAST.CDS.421 or Psychrobacter_sp._A1_bc48__testmultiplegenomes.RAST.CDS.1426 or Psychrobacter_sp._A1_bc48__testmultiplegenomes.RAST.CDS.1986 or Psychrobacter_sp._A1_bc48__testmultiplegenomes.RAST.CDS.2881 or Psychrobacter_sp._A1_bc48__testmultiplegenomes.RAST.CDS.1052

12. Hexanoyl-CoA:(acceptor) 2,3-oxidoreductase, EC 1.3.3.6, 1.3.8.1, 1.3.99.-
   FAD + H+ + Hexanoyl-CoA <-> FADH2 + (2E)-Hexenoyl-CoA  (cytosol_0)
   Genes: (Psychrobacter_sp._A1_bc48__testmultiplegenomes.RAST.CDS.1426 or Psychrobacter_sp._A1_bc48__testmultiplegenomes.RAST.CDS.421 or Psychrobacter_sp._A1_bc48__testmultiplegenomes.RAST.CDS.1052 or Psychrobacter_sp._A1_bc48__testmultiplegenomes.RAST.CDS.1986 or Psychrobacter_sp._A1_bc48__testmultiplegenomes.RAST.CDS.2881) or Psychrobacter_sp._A1_bc48__testmultiplegenomes.RAST.CDS.1612

Genes: Psychrobacter_sp._A1_bc48__testmultiplegenomes.RAST.CDS.1048, Psychrobacter_sp._A1_bc48__testmultiplegenomes.RAST.CDS.590, Psychrobacter_sp._A1_bc48__testmultiplegenomes.RAST.CDS.1429, Psychrobacter_sp._A1_bc48__testmultiplegenomes.RAST.CDS.3009, Psychrobacter_sp._A1_bc48__testmultiplegenomes.RAST.CDS.2133, Psychrobacter_sp._A1_bc48__testmultiplegenomes.RAST.CDS.710, Psychrobacter_sp._A1_bc48__testmultiplegenomes.RAST.CDS.2321, Psychrobacter_sp._A1_bc48__testmultiplegenomes.RAST.CDS.3011, Psychrobacter_sp._A1_bc48__testmultiplegenomes.RAST.CDS.1428, Psychrobacter_sp._A1_bc48__testmultiplegenomes.RAST.CDS.213, Psychrobacter_sp._A1_bc48__testmultiplegenomes.RAST.CDS.1538, Psychrobacter_sp._A1_bc48__testmultiplegenomes.RAST.CDS.1426, Psychrobacter_sp._A1_bc48__testmultiplegenomes.RAST.CDS.421, Psychrobacter_sp._A1_bc48__testmultiplegenomes.RAST.CDS.1052, Psychrobacter_sp._A1_bc48__testmultiplegenomes.RAST.CDS.2881, Psychrobacter_sp._A1_bc48__testmultiplegenomes.RAST.CDS.1986, Psychrobacter_sp._A1_bc48__testmultiplegenomes.RAST.CDS.1049, Psychrobacter_sp._A1_bc48__testmultiplegenomes.RAST.CDS.2244, Psychrobacter_sp._A1_bc48__testmultiplegenomes.RAST.CDS.1612